An_curated_Aniger (rpazuki/Organisms-Of-Interest): Reactions with no subsystem (part 7 of 8)
Organism: an organism or community that the file does not name
1493 reactions and 1153 genes.

1056. D-Xylose reductase (xylitol dehydrogenase) (r147), EC 1.1.1.21
   NADPH + D-Xylose <=> NADP+ + Xylitol  (cytoplasm)
   Genes: xyrA or 1127368

1057. L-Xylulose reductase (NAD) (r146a), EC 1.1.1.10
   L-Xylulose + NADH <=> NAD+ + Xylitol  (cytoplasm)
   Genes: ladA or sdhA

1058. D-Arabinose 1-dehydrogenase [NAD(P)+] (r150), EC 1.1.1.117
   D-Arabinono-1,4-lactone + NADPH <=> D-Arabinose + NADP+  (cytoplasm)
   Genes: gld2

1059. Galacturonokinase (r1215), EC 2.7.1.44
   ATP + D-Galacturonate => ADP + 1-Phospho-alpha-D-glucuronate  (cytoplasm)

1060. Galacturonate-1-phosphate uridylyl transferase (r1216)
   1-Phospho-alpha-D-glucuronate + UTP => Pyrophosphate + UDP-D-galacturonate  (cytoplasm)

1061. UDP-D-galactose dehydrogenase (r1217), EC 1.1.1.-
   2 NADH + UDP-D-galacturonate <=> H2O + 2 NAD+ + UDP-galactose (pyranose)  (cytoplasm)

1062. UDPglucose 4-epimerase (r175), EC 5.1.3.2
   UDP-galactose (pyranose) <=> UDPglucose  (cytoplasm)
   Genes: 56583

1063. UDP-glucose-hexose-1-phosphate uridylyltransferase (r178), EC 2.7.7.12
   alpha-D-Galactose 1-phosphate + UDPglucose <=> alpha-D-Glucose 1-phosphate + UDP-galactose (pyranose)  (cytoplasm)
   Genes: 174413

1064. UTP-glucose-1-phosphate uridylyltransferase (UDP glucose pyrophosphorylase) (r176), EC 2.7.7.9
   alpha-D-Glucose 1-phosphate + UTP => Pyrophosphate + UDPglucose  (cytoplasm)
   Genes: 212837

1065. Alpha,alpha-trehalose-phosphate synthase (UDP-forming) 1 (tpsA, tpsB) (r198a), EC 2.4.1.15
   alpha-D-Glucose 6-phosphate + UDPglucose => Trehalose 6-phosphate + UDP  (cytoplasm)
   Genes: tpsB or tpsC or tpsA

1066. Trehalose-phosphatase (r199), EC 3.1.3.12
   H2O + Trehalose 6-phosphate => Orthophosphate + alpha,alpha-Trehalose  (cytoplasm)
   Genes: tppA or tppB or tppC

1067. Alpha,alpha-trehalase (r200), EC 3.2.1.28
   H2O + alpha,alpha-Trehalose => 2 D-Glucose  (cytoplasm)
   Genes: treB

1068. Non enzymatic reaction (NE2)
   D-Glucose => 0.33 alpha-D-Glucose + 0.67 beta-D-Glucose  (cytoplasm)

1069. Aldose 1-epimerase (r1), EC 5.1.3.3
   alpha-D-Glucose <=> beta-D-Glucose  (cytoplasm)
   Genes: 56084

1070. Glucokinase (r6), EC 2.7.1.2
   ATP + beta-D-Glucose => ADP + beta-D-Glucose 6-phosphate  (cytoplasm)
   Genes: glkA

1071. Glucose-6-phosphate 1-epimerase (r9), EC 5.1.3.15
   alpha-D-Glucose 6-phosphate <=> beta-D-Glucose 6-phosphate  (cytoplasm)
   Genes: 213051

1072. Glucose oxidase (r164a), EC 1.1.3.4
   Oxygen + beta-D-Glucose => D-Glucono-1,5-lactone + Hydrogen peroxide  (cytoplasm)
   Genes: goxAc or 1132955

1073. Spontaneous hydrolysis of the lactone (NE6)
   D-Glucono-1,5-lactone + H2O => D-Gluconate  (cytoplasm)

1074. Gluconokinase (r169), EC 2.7.1.12
   ATP + D-Gluconate => ADP + 6-Phospho-D-gluconate  (cytoplasm)
   Genes: 127436

1075. Phosphogluconate dehydrogenase (decarboxylating) (r24a), EC 1.1.1.44
   6-Phospho-D-gluconate + NADP+ => CO2 + NADPH + D-Ribulose 5-phosphate  (cytoplasm)
   Genes: gndA or gndB

1076. Alkaline phosphatase (r166), EC 3.1.3.1, 3.1.3.2
   6-Phospho-D-gluconate + H2O => D-Gluconate + Orthophosphate  (cytoplasm)
   Genes: 209506 or 42852 or 49304 or 52587 or 43568 or 51468 or 56545 or 183355 or 42861

1077. D-Gluconate dehydratase (r170), EC 4.2.1.39
   D-Gluconate <=> H2O + 2-Dehydro-3-deoxy-D-gluconate  (cytoplasm)
   Genes: 1186364

1078. D-mannonic acid dehydratase (r1013)
   D-mannonic acid <=> H2O + 2-Dehydro-3-deoxy-D-gluconate  (cytoplasm)
   Genes: 1186364

1079. Hexokinase (r5a), EC 2.7.1.1
   ATP + alpha-D-Glucose => ADP + alpha-D-Glucose 6-phosphate  (cytoplasm)
   Genes: hxkA or 134301

1080. Glucose 6-phosphate 1-dehydrogenase (r22), EC 1.1.1.49
   alpha-D-Glucose 6-phosphate + NADP+ => D-Glucono-1,5-lactone 6-phosphate + NADPH  (cytoplasm)
   Genes: gsdA

1081. 6-Phosphogluconolactonase (r23), EC 3.1.1.31
   D-Glucono-1,5-lactone 6-phosphate + H2O => 6-Phospho-D-gluconate  (cytoplasm)
   Genes: 206051

1082. Phosphoglucomutase (r177), EC 5.4.2.2
   alpha-D-Glucose 6-phosphate <=> alpha-D-Glucose 1-phosphate  (cytoplasm)
   Genes: 1145070

1083. Myo-inositol-1-phosphate synthase (r825), EC 5.5.1.4
   alpha-D-Glucose 6-phosphate <=> 1L-myo-Inositol 1-phosphate  (cytoplasm)
   Genes: 54854

1084. Myo-inositol-1(or 4)-monophosphatase (r826), EC 3.1.3.25
   H2O + 1L-myo-Inositol 1-phosphate => myo-Inositol + Orthophosphate  (cytoplasm)
   Genes: 54687

1085. Phosphatidylinositol synthase (r828), EC 2.7.8.11
   CDP-diacylglycerol + myo-Inositol <=> CMP + 1-Phosphatidyl-D-myo-inositol  (cytoplasm)
   Genes: 55234

1086. 1-phosphatidylinositol 3-kinase/phosphoinositide 3-kinase (r829), EC 2.7.1.137
   ATP + 1-Phosphatidyl-D-myo-inositol => ADP + 1-Phosphatidyl-1D-myo-inositol 3-phosphate  (cytoplasm)
   Genes: 39962 or 53581

1087. Inositol oxygenase (r2655), EC 1.13.99.1
   myo-Inositol + Oxygen => D-Glucuronate + H2O  (cytoplasm)
   Genes: 1166483

1088. Glucuronate reductase (r1320)
   D-Glucuronate + NADPH => Intracellular protons + L-gulonate + NADP+  (cytoplasm)
   Genes: gaaA

1089. ? (r1321)
   L-gulonate => 2-Keto-L-gulonate  (cytoplasm)

1090. 2-keto-l-gulonate reductase (NADH) (r1322)
   2-Keto-L-gulonate + NADH => L-Idonate + NAD+  (cytoplasm)
   Genes: GluC

1091. L-idonate 5-dehydrogenase (r1324), EC 1.1.1.366
   L-Idonate + NAD+ => 5-dehydro-D-gluconic acid + NADH  (cytoplasm)
   Genes: GluE

1092. 5DDGA reductase (r1325)
   5-dehydro-D-gluconic acid + NADPH => D-Gluconate + NADP+  (cytoplasm)
   Genes: GluF [Unknown5]

1093. 2-keto-L-gulonate reductase (NADPH) (r1323)
   2-Keto-L-gulonate + NADPH => L-Idonate + NADP+  (cytoplasm)
   Genes: GluD

1094. D-Glucuronic acid dehydratase (r1011)
   D-Glucuronate <=> 5-dehydro-4-deoxy-D-glucuronic acid + H2O  (cytoplasm)
   Genes: 1186364

1095. 1,3-beta-Glucan synthase (r206), EC 2.4.1.34
   2 UDPglucose => 1,3-beta-D-Glucan + 2 UDP  (cytoplasm)
   Genes: 54934

1096. 1,4-alpha-Glucan branching enzyme (r207), EC 2.4.1.18
   UDPglucose => 1,4-alpha-D-Glucan + UDP  (cytoplasm)
   Genes: 211162

1097. 1,3-alpha-Glucan (Pseudonigeran) synthase (r208), EC 2.4.1.-
   2 UDPglucose => Pseudonigeran (1,3-alpha-glucan) + 2 UDP  (cytoplasm)
   Genes: 46621 or 36809 or agsA or 54378 or 212915 or 211162 or 40878

1098. 1,3-alpha-1,4-alpha-Glucan (Nigeran) synthase (r209), EC 2.4.1.-
   UDPglucose => Nigeran (alpha-1,3-Glucose-alpha-1,4-Glucose) + UDP  (cytoplasm)
   Genes: 46621 or 36809 or agsA or 54378 or 212915 or 211162 or 40878

1099. Lumped reaction for biosynthesis of galactoglucomannan (r222)
   0.435 GDP-mannose + 0.13 UDPglucose + 0.435 UDP-galactose (pyranose) => 0.435 GDP + Galactoglucomannan + 0.565 UDP  (cytoplasm)

1100. Glycogen synthase (r2381), EC 2.4.1.11
   UDPglucose => Glycogen + UDP  (cytoplasm)
   Genes: 1023059 or 209956

1101. Glycogen phosphorylase (r2382), EC 2.4.1.1
   Glycogen + Orthophosphate => alpha-D-Glucose 1-phosphate  (cytoplasm)
   Genes: 1098784

1102. UDP-GALp mutase (r1000)
   UDP-galactose (pyranose) <=> UDP-galactose (furanose)  (cytoplasm)
   Genes: UgmA

1103. Hexokinase(mannokinase) (r184a), EC 2.7.1.1
   ATP + D-Mannose => ADP + D-Mannose 6-phosphate  (cytoplasm)
   Genes: hxkA or glkA or 134301

1104. Phosphomannomutase (r191), EC 5.4.2.8
   alpha-D-Mannose 1-phosphate <=> D-Mannose 6-phosphate  (cytoplasm)
   Genes: 209558 or 132771

1105. Mannose-1-phosphate guanylyltransferase (r192), EC 2.7.7.13
   GTP + alpha-D-Mannose 1-phosphate => GDP-mannose + Pyrophosphate  (cytoplasm)
   Genes: 55950 or 204833

1106. L-Iditol 2-dehydrogenase (NAD-dependent sorbitol dehydrogenase) (r195), EC 1.1.1.14
   L-Iditol + NAD+ <=> NADH + L-Sorbose  (cytoplasm)
   Genes: GluE or 183939 or sdhA

1107. D-Sorbitol dehydrogenase (acceptor) (r196), EC 1.1.99.21
   NADH + L-Sorbose <=> NAD+ + D-Sorbitol  (cytoplasm)
   Genes: 50731 or 185262 or xdhA or ladB or ladA

1108. L-xylo-3-hexulose reductase (r1275)
   NADPH + L-xylo-3-hexulose <=> NADP+ + D-Sorbitol  (cytoplasm)
   Genes: lxrA or xhrA

1109. Alpha-glucosidase (Maltase) (r201a), EC 3.2.1.20
   H2O + Maltose => 2 alpha-D-Glucose  (cytoplasm)
   Genes: 50927 or 40261 or 55419 or 128654

1110. Beta-galactosidase (r203), EC 3.2.1.23
   H2O + Lactose => D-Galactose + alpha-D-Glucose  (cytoplasm)
   Genes: 46429 or 177434

1111. aldose-1-epimerase (r2), EC 5.1.3.3
   D-Galactose <=> beta-D-Galactose  (cytoplasm)
   Genes: 56084

1112. aldose reductase (r172), EC 1.1.1.21
   D-Galactose + NADPH <=> Galactitol + NADP+  (cytoplasm)
   Genes: xyrA or 1127368

1113. galactitol dehydrogenase (r1274), EC 1.1.1.14
   Galactitol + NAD+ <=> NADH + L-xylo-3-hexulose  (cytoplasm)
   Genes: ladB or ladA

1114. Galactokinase (r173), EC 2.7.1.6
   ATP + D-Galactose => ADP + alpha-D-Galactose 1-phosphate  (cytoplasm)
   Genes: 1027508

1115. galactose-1-phosphate uridylyltransferase (r174), EC 2.7.7.12
   alpha-D-Galactose 1-phosphate + UTP => Pyrophosphate + UDP-galactose (pyranose)  (cytoplasm)
   Genes: 174413

1116. Galactose 1-dehydrogenase (r179), EC 1.1.1.48
   D-Galactose + NAD+ <=> D-Galactono-1,4-lactone + NADH  (cytoplasm)
   Genes: 54874 or 42164

1117. 1,4-Lactonase (gamma-Lactonase) (r180), EC 3.1.1.25
   D-Galactono-1,4-lactone + H2O <=> D-Galactonate  (cytoplasm)
   Genes: glsA

1118. D-Galactonate dehydratase (r181), EC 4.2.1.6
   D-Galactonate <=> 2-Dehydro-3-deoxy-D-galactonate + H2O  (cytoplasm)
   Genes: DgdB or DgdA

1119. Dimethylterephthalate esterase (r1193)
   Dimethylterephthalate + H2O <=> Methanol + Monomethylterephthalate  (cytoplasm)

1120. Dimethylterephthalate esterase (r1194)
   H2O + Monomethylterephthalate <=> Methanol + Terephthalate  (cytoplasm)

1121. 1,4-dicarboxybenzoate 1,2-dioxygenase (r1195), EC 1.14.12.15
   NADPH + Oxygen + Terephthalate => (1R,6S)-Dihydroxycyclohexa-2,4-diene-1,4-dicarboxylate + NADP+  (cytoplasm)

1122. cis-4,5-dihydroxycyclohexa-1(6),2-diene-1,4-dicarboxylate:NADP+oxidoreductase (decarboxylating) (r1196), EC 1.3.1.61
   (1R,6S)-Dihydroxycyclohexa-2,4-diene-1,4-dicarboxylate + NADP+ => CO2 + NADPH + Protocatechuate  (cytoplasm)

1123. Ferulate:CoA ligase (AMP-forming) (r1268), EC 6.2.1.12
   ATP + CoA + Ferulic acid => AMP + trans-feruloyl-CoA + Pyrophosphate  (cytoplasm)
   Genes: 44006 or 38230 or 43775 or 184942

1124. trans-feruloyl-CoA hydratase (r1269), EC 4.2.1.101
   trans-feruloyl-CoA + H2O <=> 4-Hydroxy-3-methoxyphenyl-beta-hydroxypropanoyl-CoA  (cytoplasm)

1125. benzonitrilase (r958), EC 3.5.5.1
   Benzonitrile + 2 H2O => Benzoic acid + Ammonia  (cytoplasm)
   Genes: 35944 or 170270 or 175987 or 52578 or 141873 or 40928 or NitAn or NitAn2

1126. benzoate 4-monooxygenase (benzoate-para-hydroxylase A, bphA) (r959), EC 1.14.13.12
   Benzoic acid + NADPH + Oxygen => 4-Hydroxybenzoic acid + H2O + NADP+  (cytoplasm)
   Genes: cprA and bphA

1127. NAD-benzaldehyde dehydrogenase (r977), EC 1.2.1.6
   Benzaldehyde + H2O + NAD+ <=> Benzoic acid + NADH  (cytoplasm)
   Genes: AldA

1128. NADP-benzaldehyde dehydrogenase (r978), EC 1.2.1.7
   Benzaldehyde + H2O + NADP+ <=> Benzoic acid + NADPH  (cytoplasm)

1129. asperrubrol synthesis (r1957)
   Benzoic acid => Asperrubrol  (cytoplasm)

1130. indole monooxygenase (r1206)
   Indole + NADPH + Oxygen => Indoxyl + H2O + NADP+  (cytoplasm)

1131. 3-hydroxyindoxyl dioxygenase (r1207)
   Indoxyl + Oxygen => N-Formylanthranilate  (cytoplasm)

1132. Salicylate hydroxylase (r968), EC 1.14.13.1
   NADPH + Oxygen + Salicylate => Catechol + CO2 + H2O + NADP+  (cytoplasm)
   Genes: 172298 or 36659 or 45799 or 133101 or 194221 or 191298 or 191475 or 45265 or 181136 or 1174323 or 50241 or 189090 or 178872 or 178362 or 38917 or 208837

1133. Amine oxidase (AO-I and AO-II) (r979), EC 1.4.3.6
   Benzylamine + H2O + Oxygen => Benzaldehyde + Hydrogen peroxide + Ammonia  (cytoplasm)
   Genes: maoN

1134. Resorcinol hydroxylase (r971), EC 1.3.1.32
   NADPH + Oxygen + Resorcinol => Benzene-1,2,4-triol + H2O + NADP+  (cytoplasm)

1135. hydroxyquinol 1,2-dioxygenase (r972), EC 1.13.11.37
   Benzene-1,2,4-triol + Oxygen => 2-Maleylacetate  (cytoplasm)
   Genes: 46358

1136. Amine oxidase (maoN, AO-I, AO-II) (r1188), EC 1.4.3.6
   Butylamine + H2O + Oxygen => Butanal + Hydrogen peroxide + Ammonia  (cytoplasm)
   Genes: maoN or MeAO

1137. Amine oxidase (maoN, AO-I, AO-II) (r1202), EC 1.4.3.6
   H2O + Oxygen + Pentylamine => Hydrogen peroxide + Ammonia + Pentanal  (cytoplasm)
   Genes: maoN

1138. Butanal dehydrogenase (r1203), EC 1.2.1.57
   CoA + NAD+ + Pentanal <=> Pentanoyl-CoA + NADH  (cytoplasm)

1139. Carnitine O-acetyltransferase (r2665), EC 2.3.1.7
   Pentanoyl-CoA + Carnitine <=> Pentanoyl-carnitine + CoA  (cytoplasm)

1140. N-acetylglucosamine deacetylase (r217), EC 3.5.1.33
   H2O + N-Acetyl-D-glucosamine => Acetate + D-Glucosamine  (cytoplasm)
   Genes: 199058 or 126860

1141. Inorganic diphosphatase (r236), EC 3.6.1.1
   H2O + Pyrophosphate => 2 Orthophosphate  (cytoplasm)
   Genes: 207331

1142. Lactic acid dehydrogenase (r249), EC 1.1.2.3
   2 Ferricytochrome c (mitochondrial) + (S)-Lactate (mitochondrial) => 2 Ferrocytochrome c (mitochondrial) + Pyruvate (mitochondrial)  (mitochondria)
   Genes: 213113 or 45912 or 140694 or 186062 or 211015

1143. Mitochondrial enzyme D-lactate ferricytochrome c oxidoreductase (r250), EC 1.1.2.4
   2 Ferricytochrome c (mitochondrial) + (R)-Lactate (mitochondrial) => 2 Ferrocytochrome c (mitochondrial) + Pyruvate (mitochondrial)  (mitochondria)
   Genes: 47113 or 186792 or 1084981

1144. NADPH oxidase (r252), EC 1.6.3.1
   NADPH + Oxygen => Hydrogen peroxide + NADP+  (cytoplasm)
   Genes: 52585

1145. Catalase (catR) (r255), EC 1.11.1.6
   2 Hydrogen peroxide => 2 H2O + Oxygen  (cytoplasm)
   Genes: 213578 or 1119797 or 1228659 or 1156003 or 1202002

1146. Amidase/acetamidase (r274), EC 3.5.1.4
   4-Guanidinobutanamide + H2O => 4-Guanidinobutanoate + Ammonia  (cytoplasm)
   Genes: 194059 or 35556 or 121987 or 191243 or 181662 or 40014 or 121710 or 188491 or amdS or 48084 or 54468 or 210891 or 181881

1147. 4-guanidinobutyrase (r2117), EC 3.5.3.7
   4-Guanidinobutanoate + H2O => 4-Aminobutanoate + Urea  (cytoplasm)
   Genes: gbu

1148. Threonine dehydratase (r313m), EC 4.3.1.19
   L-Threonine (mitochondrial) => Ammonia (mitochondrial) + 2-Oxobutanoate (mitochondrial)  (mitochondria)
   Genes: 190860

1149. Homoaconitate hydratase (r352), EC 4.2.1.36
   H2O + (Z)-But-1-ene-1,2,4-tricarboxylate <=> Homoisocitrate  (cytoplasm)
   Genes: LysF

1150. Homoisocitrate dehydrogenase (r353), EC 1.1.1.87
   Homoisocitrate + NAD+ <=> NADH + Oxaloglutarate  (cytoplasm)
   Genes: 1120143

1151. Non enzymatic reaction (NE3)
   Oxaloglutarate => 2-Oxoadipate + CO2  (cytoplasm)

1152. Nitrilase (r418), EC 3.5.5.1
   alpha-Aminopropiononitrile + 2 H2O => L-Alanine + Ammonia  (cytoplasm)
   Genes: 35944 or 170270 or 175987 or 52578 or 141873 or 40928 or NitAn or NitAn2

1153. Nitrilase (r419), EC 3.5.5.1
   gamma-Amino-gamma-cyanobutanoate + 2 H2O => L-Glutamate + Ammonia  (cytoplasm)
   Genes: 35944 or 170270 or 175987 or 52578 or 141873 or 40928 or NitAn or NitAn2

1154. Glutathione-disulfide reductase (r423), EC 1.8.1.7
   NADPH + Oxidized glutathione => NADP+ + 2 Glutathione  (cytoplasm)
   Genes: 1166920

1155. Adenylate kinase (r436), EC 2.7.4.3
   AMP + ATP <=> 2 ADP  (cytoplasm)
   Genes: 46678 or adk1

1156. Nucleoside-diphosphate kinase (r443), EC 2.7.4.6
   ATP + GDP <=> ADP + GTP  (cytoplasm)
   Genes: 212435

1157. Adenylate kinase (r444), EC 2.7.4.3
   AMP + GTP <=> ADP + GDP  (cytoplasm)
   Genes: 46678 or adk1

1158. Adenylate kinase (r448), EC 2.7.4.6
   AMP + ITP <=> ADP + IDP  (cytoplasm)
   Genes: 212435

1159. Inosine diphosphatase (r449), EC 3.6.1.6
   H2O + IDP => IMP + Orthophosphate  (cytoplasm)
   Genes: 1025854

1160. 5'-nucleotidase (r451), EC 3.1.3.5
   AMP + H2O => Adenosine + Orthophosphate  (cytoplasm)
   Genes: 128775

1161. Nucleoside-diphosphate kinase (r487), EC 2.7.4.6
   ATP + UDP <=> ADP + UTP  (cytoplasm)
   Genes: 212435

1162. Adenylate kinase (r486), EC 2.7.4.3
   AMP + UTP <=> ADP + UDP  (cytoplasm)
   Genes: 46678 or adk1

1163. CTP synthase (r489), EC 6.3.4.2
   ATP + Ammonia + UTP => ADP + CTP + Orthophosphate  (cytoplasm)
   Genes: 57431

1164. 5'-nucleotidase (r512), EC 3.1.3.5
   CMP + H2O => Cytidine + Orthophosphate  (cytoplasm)
   Genes: 128775

1165. Uridine kinase (r504), EC 2.7.1.48
   Cytidine + GTP => CMP + GDP  (cytoplasm)
   Genes: 1128249

1166. Cytidine deaminase (r513), EC 3.5.4.5
   Cytidine + H2O => Ammonia + Uridine  (cytoplasm)
   Genes: 50782

1167. CMP glycosylase (r514), EC 3.2.2.10
   CMP + H2O => Cytosine + D-Ribose 5-phosphate  (cytoplasm)

1168. Cytosine deaminase (r515), EC 3.5.4.1
   Cytosine + H2O => Ammonia + Uracil  (cytoplasm)
   Genes: 206127

1169. 5'-nucleotidase (r516), EC 3.1.3.5
   dCMP + H2O => Deoxycytidine + Orthophosphate  (cytoplasm)
   Genes: 128775

1170. Deoxycytidine deaminase (r517), EC 3.5.4.5
   Deoxycytidine + H2O => Deoxyuridine + Ammonia  (cytoplasm)
   Genes: 50782

1171. Adenylate cyclase (r534), EC 4.6.1.1
   ATP => Pyrophosphate + 3',5'-Cyclic AMP  (cytoplasm)
   Genes: 178015

1172. 3',5'-cyclic-nucleotide phosphodiesterase (r535), EC 3.1.4.17
   H2O + 3',5'-Cyclic AMP => AMP  (cytoplasm)
   Genes: 36176 or 195992

1173. cAMP phosphomutase (r2184)
   3',5'-Cyclic AMP => 2',3'-cyclic AMP  (cytoplasm)

1174. 3',5'-cyclic-nucleotide phosphodiesterase (r536), EC 3.1.4.17
   H2O + 3',5'-Cyclic dAMP => dAMP  (cytoplasm)
   Genes: 36176 or 195992

1175. 5'-nucleotidase (r456), EC 3.1.3.5
   dAMP + H2O => Deoxyadenosine + Orthophosphate  (cytoplasm)
   Genes: 128775

1176. 3',5'-cyclic-nucleotide phosphodiesterase (r537), EC 3.1.4.17
   H2O + 3',5'-Cyclic IMP => IMP  (cytoplasm)
   Genes: 36176 or 195992

1177. 3',5'-cyclic-nucleotide phosphodiesterase, low affinity (r538), EC 3.1.4.17
   H2O + 3',5'-Cyclic GMP => GMP  (cytoplasm)
   Genes: 36176 or 195992

1178. 3',5'-cyclic-nucleotide phosphodiesterase, low affinity (r539), EC 3.1.4.17
   H2O + 3',5'-Cyclic CMP => CMP  (cytoplasm)
   Genes: 36176 or 195992

1179. Adenylate kinase (r541), EC 2.7.4.3
   AMP (mitochondrial) + ATP (mitochondrial) <=> 2 ADP (mitochondrial)  (mitochondria)
   Genes: 46678 or adk1

1180. Adenylate kinase (r542), EC 2.7.4.3
   AMP (mitochondrial) + GTP (mitochondrial) <=> ADP (mitochondrial) + GDP (mitochondrial)  (mitochondria)
   Genes: 46678 or adk1

1181. Adenylate kinase (r543), EC 2.7.4.3
   AMP (mitochondrial) + ITP (mitochondrial) <=> ADP (mitochondrial) + IDP (mitochondrial)  (mitochondria)
   Genes: 46678 or adk1

1182. NAD kinase (r550), EC 2.7.1.23
   ATP + NAD+ => ADP + NADP+  (cytoplasm)
   Genes: 191587 or 53896

1183. NADPH phosphatase (r551)
   H2O + NADP+ => NAD+ + Orthophosphate  (cytoplasm)

1184. acid phosphatase (r552)
   H2O + NAD+ => ADP + Nicotinamide-beta-riboside  (cytoplasm)

1185. Nicotinamide-nucleotide amidase (r556), EC 3.5.1.42
   H2O + Nicotinamide-beta-riboside => Nicotinate D-ribonucleoside + Ammonia  (cytoplasm)

1186. NAD-glycohydrolase (r553), EC 3.2.2.5
   H2O + NAD+ => ADP-ribose + Nicotinamide  (cytoplasm)

1187. ADP-ribose pyrophosphatase (r2710), EC 3.6.1.53
   ADP-ribose + H2O => AMP + D-Ribose 5-phosphate  (cytoplasm)
   Genes: 54712

1188. NAD pyrophosphatase (r554), EC 3.6.1.22
   H2O + NAD+ => AMP + Nicotinamide D-ribonucleotide  (cytoplasm)
   Genes: 212451

1189. 5'-nucleotidase (r555), EC 3.1.3.5
   H2O + Nicotinamide D-ribonucleotide => Nicotinamide-beta-riboside + Orthophosphate  (cytoplasm)
   Genes: 128775

1190. benzonitrilase (r1213), EC 3.5.5.1
   3-cyanopyridine + 2 H2O => Ammonia + Nicotinate  (cytoplasm)
   Genes: 35944 or 170270 or 175987 or 52578 or 141873 or 40928 or NitAn or NitAn2

1191. Carnitine O-acetyltransferase (r720), EC 2.3.1.7
   Dodecanoyl-carnitine + CoA => Dodecanoyl-CoA + Carnitine  (mitochondria)
   Genes: 1147681

1192. Carnitine O-acetyltransferase (r721), EC 2.3.1.7
   Tetradecanoyl-carnitine + CoA => Tetradecanoyl-CoA + Carnitine  (mitochondria)
   Genes: 1147681

1193. Carnitine O-acetyltransferase (r722), EC 2.3.1.7
   Tetradecenoyl-carnitine + CoA => Tetradecenoyl-CoA + Carnitine  (mitochondria)
   Genes: 1147681

1194. Carnitine O-acetyltransferase (r723), EC 2.3.1.7
   Pentadecanoyl-carnitine + CoA => Pentadecanoyl-CoA + Carnitine  (mitochondria)
   Genes: 1147681

1195. Carnitine O-acetyltransferase (r724), EC 2.3.1.7
   Hexadecanoyl-carnitine + CoA => Hexadecanoyl-CoA + Carnitine  (mitochondria)
   Genes: 1147681

1196. Carnitine O-acetyltransferase (r725), EC 2.3.1.7
   Hexadecenoyl-carnitine + CoA => Hexadecenoyl-CoA + Carnitine  (mitochondria)
   Genes: 1147681

1197. Carnitine O-acetyltransferase (r726), EC 2.3.1.7
   Hexadecadienoyl-carnitine + CoA => Hexadecadienoyl-CoA + Carnitine  (mitochondria)
   Genes: 1147681

1198. Carnitine O-acetyltransferase (r727), EC 2.3.1.7
   Heptadecanoyl-carnitine + CoA => Heptadecanoyl-CoA + Carnitine  (mitochondria)
   Genes: 1147681

1199. Carnitine O-acetyltransferase (r990), EC 2.3.1.7
   Heptadecenoyl-carnitine + CoA => Heptadecenoyl-CoA + Carnitine  (mitochondria)
   Genes: 1147681

1200. Carnitine O-acetyltransferase (r728), EC 2.3.1.7
   Octadecanoyl-carnitine + CoA => Octadecanoyl-CoA + Carnitine  (mitochondria)
   Genes: 1147681

1201. Carnitine O-acetyltransferase (r729), EC 2.3.1.7
   Octadecenoyl-carnitine + CoA => Octadecenoyl-CoA + Carnitine  (mitochondria)
   Genes: 1147681

1202. Carnitine O-acetyltransferase (r730), EC 2.3.1.7
   Octadecadienoyl-carnitine + CoA => Octadecadienoyl-CoA + Carnitine  (mitochondria)
   Genes: 1147681

1203. Carnitine O-acetyltransferase (r731), EC 2.3.1.7
   Octadecatrienoyl-carnitine + CoA => Octadecatrienoyl-CoA + Carnitine  (mitochondria)
   Genes: 1147681

1204. Carnitine O-acetyltransferase (r732), EC 2.3.1.7
   Nonadecanoyl-carnitine + CoA => Nonadecanoyl-CoA + Carnitine  (peroxisome)
   Genes: 1147681

1205. Long-chain-acyl-CoA dehydrogenase (r741), EC 1.3.99.13, 1.3.99.3
   Nonadecanoyl-CoA + FAD => Nonadec-2-enoyl-CoA + FADH2  (peroxisome)
   Genes: 57034 or 191914 or 128861

1206. Enoyl-CoA hydratase (r743), EC 4.2.1.17
   Nonadec-2-enoyl-CoA + H2O => 3-hydroxynonadecanoyl-CoA  (peroxisome)
   Genes: 1115649 or 1106171 or 197480

1207. 3-hydroxyacyl-CoA dehydrogenase (r744), EC 1.1.1.35
   3-hydroxynonadecanoyl-CoA + NAD+ => 3-oxononadecanoyl-CoA + NADH  (peroxisome)
   Genes: 1115649 or 43844

1208. 3-ketoacyl-CoA thiolase (r745), EC 2.3.1.16
   3-oxononadecanoyl-CoA + CoA => Acetyl coenzyme A + Heptadecanoyl-CoA  (peroxisome)
   Genes: 46947 or 55007 or 38275 or 50823

1209. Carnitine O-acetyltransferase (r2190), EC 2.3.1.7
   Acetyl coenzyme A + Carnitine <=> Acetyl-carnitine + CoA  (peroxisome)
   Genes: 1147681

1210. Malate synthase (r2832), EC 2.3.3.9
   Acetyl coenzyme A + Glyoxylate + H2O => CoA + (S)-Malate  (peroxisome)
   Genes: 1183763

1211. Malate dehydrogenase (r2370), EC 1.1.1.37
   (S)-Malate + NAD+ <=> NADH + Oxaloacetate  (peroxisome)
   Genes: 1143651

1212. Malate dehydrogenase (NADP-specific) (malic enzyme) (r2371), EC 1.1.1.40
   (S)-Malate + NADP+ => CO2 + NADPH + Pyruvate  (peroxisome)
   Genes: 211661

1213. Carnitine O-acetyltransferase (r2507), EC 2.3.1.7
   Heptadecanoyl-CoA + Carnitine <=> Heptadecanoyl-carnitine + CoA  (peroxisome)

1214. Acyl-CoA dehydrogenase (r2560), EC 1.3.99.3
   Heptadecanoyl-CoA + FAD => Heptadec-2-enoyl-CoA + FADH2  (peroxisome)
   Genes: 191914

1215. Enoyl-CoA hydratase (r2575), EC 4.2.1.17
   Heptadec-2-enoyl-CoA + H2O => 3-hydroxyheptadecanoyl-CoA  (peroxisome)

1216. 3-hydroxyacyl-CoA dehydrogenase (r2525), EC 1.1.1.35
   3-hydroxyheptadecanoyl-CoA + NAD+ => 3-oxoheptadecanoyl-CoA + NADH  (peroxisome)
   Genes: 191914

1217. 3-ketoacyl-CoA thiolase (r2544), EC 2.3.1.16
   3-oxoheptadecanoyl-CoA + CoA => Acetyl coenzyme A + Pentadecanoyl-CoA  (peroxisome)

1218. Carnitine O-acetyltransferase (r2503), EC 2.3.1.7
   Pentadecanoyl-CoA + Carnitine <=> Pentadecanoyl-carnitine + CoA  (peroxisome)

1219. Acyl-CoA dehydrogenase (r2562), EC 1.3.99.3
   Pentadecanoyl-CoA + FAD => Pentadec-2-enoyl-CoA + FADH2  (peroxisome)
   Genes: 191914

1220. Enoyl-CoA hydratase (r2577), EC 4.2.1.17
   Pentadec-2-enoyl-CoA + H2O => 3-hydroxypentadecanoyl-CoA  (peroxisome)

1221. 3-hydroxyacyl-CoA dehydrogenase (r2528), EC 1.1.1.35
   3-hydroxypentadecanoyl-CoA + NAD+ => 3-oxopentadecanoyl-CoA + NADH  (peroxisome)
   Genes: 191914

1222. 3-ketoacyl-CoA thiolase (r2545), EC 2.3.1.16
   3-oxopentadecanoyl-CoA + CoA => Acetyl coenzyme A + Tridecanoyl-CoA  (peroxisome)

1223. Acyl-CoA dehydrogenase (r2554), EC 1.3.99.3
   Tridecanoyl-CoA + FAD => Tridec-2-enoyl-CoA + FADH2  (peroxisome)
   Genes: 191914 or 1161451

1224. Enoyl-CoA hydratase (r2569), EC 4.2.1.17
   Tridec-2-enoyl-CoA + H2O => 3-hydroxytridecanoyl-CoA  (peroxisome)

1225. 3-hydroxyacyl-CoA dehydrogenase (r2530), EC 1.1.1.35
   3-hydroxytridecanoyl-CoA + NAD+ => 3-oxotridecanoyl-CoA + NADH  (peroxisome)
   Genes: 191914

1226. 3-ketoacyl-CoA thiolase (r2546), EC 2.3.1.16
   3-oxotridecanoyl-CoA + CoA => Acetyl coenzyme A + Undecanoyl-CoA  (peroxisome)

1227. Acyl-CoA dehydrogenase (r2555), EC 1.3.99.3
   Undecanoyl-CoA + FAD => Undec-2-enoyl-CoA + FADH2  (peroxisome)
   Genes: 191914

1228. Enoyl-CoA hydratase (r2570), EC 4.2.1.17
   Undec-2-enoyl-CoA + H2O => 3-hydroxyundecanoyl-CoA  (peroxisome)

1229. 3-hydroxyacyl-CoA dehydrogenase (r2532), EC 1.1.1.35
   3-hydroxyundecanoyl-CoA + NAD+ => 3-oxoundecanoyl-CoA + NADH  (peroxisome)
   Genes: 191914

1230. 3-ketoacyl-CoA thiolase (r2550), EC 2.3.1.16
   3-oxoundecanoyl-CoA + CoA => Acetyl coenzyme A + Nonanoyl-CoA (mitochondrial)  (peroxisome)

1231. Acyl-CoA dehydrogenase (r2556), EC 1.3.99.3
   Nonanoyl-CoA (mitochondrial) + FAD => Non-2-enoyl-CoA + FADH2  (peroxisome)
   Genes: 191914

1232. Enoyl-CoA hydratase (r2571), EC 4.2.1.17
   Non-2-enoyl-CoA + H2O => 3-hydroxynonanoyl-CoA  (peroxisome)

1233. 3-hydroxyacyl-CoA dehydrogenase (r2534), EC 1.1.1.35
   3-hydroxynonanoyl-CoA + NAD+ => 3-oxononanoyl-CoA + NADH  (peroxisome)
   Genes: 191914

1234. 3-ketoacyl-CoA thiolase (r2551), EC 2.3.1.16
   3-oxononanoyl-CoA + CoA => Acetyl coenzyme A + Heptanoyl-CoA + 6 H+  (peroxisome)

1235. Acyl-CoA dehydrogenase (r2557), EC 1.3.99.3
   Heptanoyl-CoA + FAD => Hept-2-enoyl-CoA + FADH2  (peroxisome)
   Genes: 191914

1236. Enoyl-CoA hydratase (r2572), EC 4.2.1.17
   Hept-2-enoyl-CoA + H2O => 3-hydroxyheptanoyl-CoA  (peroxisome)

1237. 3-hydroxyacyl-CoA dehydrogenase (r2536), EC 1.1.1.35
   3-hydroxyheptanoyl-CoA + NAD+ => 3-oxoheptanoyl-CoA + NADH  (peroxisome)
   Genes: 191914

1238. 3-ketoacyl-CoA thiolase (r2552), EC 2.3.1.16
   3-oxoheptanoyl-CoA + CoA + 6 H+ => Acetyl coenzyme A + Pentanoyl-CoA  (peroxisome)

1239. Acyl-CoA dehydrogenase (r2558), EC 1.3.99.3
   Pentanoyl-CoA + FAD => Pent-2-enoyl-CoA + FADH2  (peroxisome)
   Genes: 191914

1240. Enoyl-CoA hydratase (r2573), EC 4.2.1.17
   Pent-2-enoyl-CoA + H2O => 3-hydroxypentanoyl-CoA  (peroxisome)

1241. 3-hydroxyacyl-CoA dehydrogenase (r2538), EC 1.1.1.35
   3-hydroxypentanoyl-CoA + NAD+ => 3-oxopentanoyl-CoA + NADH  (peroxisome)
   Genes: 191914

1242. 3-ketoacyl-CoA thiolase (r2553), EC 2.3.1.16
   3-oxopentanoyl-CoA + CoA => Acetyl coenzyme A + Propanoyl-CoA  (peroxisome)

1243. Carnitine O-acetyltransferase (r2600), EC 2.3.1.7
   Carnitine + Propanoyl-CoA <=> Propanoyl-carnitine + CoA  (peroxisome)

1244. Carnitine O-acetyltransferase (r2500), EC 2.3.1.7
   Dodecanoyl-CoA + Carnitine <=> Dodecanoyl-carnitine + CoA  (peroxisome)

1245. Carnitine O-acetyltransferase (r2501), EC 2.3.1.7
   Tetradecanoyl-CoA + Carnitine <=> Tetradecanoyl-carnitine + CoA  (peroxisome)

1246. Carnitine O-acetyltransferase (r2502), EC 2.3.1.7
   Tetradecenoyl-CoA + Carnitine <=> Tetradecenoyl-carnitine + CoA  (peroxisome)

1247. Carnitine O-acetyltransferase (r2504), EC 2.3.1.7
   Hexadecanoyl-CoA + Carnitine <=> Hexadecanoyl-carnitine + CoA  (peroxisome)

1248. Carnitine O-acetyltransferase (r2505), EC 2.3.1.7
   Hexadecenoyl-CoA + Carnitine <=> Hexadecenoyl-carnitine + CoA  (peroxisome)

1249. Carnitine O-acetyltransferase (r2506), EC 2.3.1.7
   Hexadecadienoyl-CoA + Carnitine <=> Hexadecadienoyl-carnitine + CoA  (peroxisome)

1250. Carnitine O-acetyltransferase (r2508), EC 2.3.1.7
   Octadecanoyl-CoA + Carnitine <=> Octadecanoyl-carnitine + CoA  (peroxisome)

1251. Carnitine O-acetyltransferase (r2509), EC 2.3.1.7
   Octadecenoyl-CoA + Carnitine <=> Octadecenoyl-carnitine + CoA  (peroxisome)

1252. Carnitine O-acetyltransferase (r2510), EC 2.3.1.7
   Octadecadienoyl-CoA + Carnitine <=> Octadecadienoyl-carnitine + CoA  (peroxisome)

1253. Carnitine O-acetyltransferase (r2511), EC 2.3.1.7
   Octadecatrienoyl-CoA + Carnitine <=> Octadecatrienoyl-carnitine + CoA  (peroxisome)

1254. Carnitine O-acetyltransferase (r2584), EC 2.3.1.7
   Heptadecenoyl-CoA + Carnitine <=> Heptadecenoyl-carnitine + CoA  (peroxisome)

1255. Carnitine O-acetyltransferase (r733), EC 2.3.1.7
   Nonadecenoyl-carnitine + CoA => Nonadecenoyl-CoA + Carnitine  (peroxisome)
   Genes: 1147681

1256. Lumped beta oxidation for unsaturated fatty acid (r2590)
   Nonadecenoyl-CoA + 8 CoA + 7 FAD + 9 H2O + 9 NAD+ => 8 Acetyl coenzyme A + 7 FADH2 + 9 NADH + Propanoyl-CoA  (peroxisome)

1257. Carnitine O-acetyltransferase (r734), EC 2.3.1.7
   Nonadecadienoyl-carnitine + CoA => Nonadecadienoyl-CoA + Carnitine  (peroxisome)
   Genes: 1147681

1258. Lumped beta oxidation for unsaturated fatty acid (r2591)
   Nonadecadienoyl-CoA + 8 CoA + 6 FAD + 9 H2O + 9 NAD+ => 8 Acetyl coenzyme A + 6 FADH2 + 9 NADH + Propanoyl-CoA  (peroxisome)

1259. Carnitine O-acetyltransferase (r735), EC 2.3.1.7
   Eicosanoyl-carnitine + CoA => Eicosanoyl-CoA + Carnitine  (peroxisome)
   Genes: 1147681

1260. Long-chain-acyl-CoA dehydrogenase (r736), EC 1.3.99.13, 1.3.99.3
   Eicosanoyl-CoA + FAD => Eicos-2-enoyl-CoA + FADH2  (peroxisome)
   Genes: 57034 or 191914 or 128861

1261. Enoyl-CoA hydratase (r738), EC 4.2.1.17
   Eicos-2-enoyl-CoA + H2O => 3-hydroxyeicosanoyl-CoA  (peroxisome)
   Genes: 1115649 or 1106171 or 197480

1262. 3-hydroxyacyl-CoA dehydrogenase (r739), EC 1.1.1.35
   3-hydroxyeicosanoyl-CoA + NAD+ => 3-oxoeicosanoyl-CoA + NADH  (peroxisome)
   Genes: 1115649 or 43844

1263. 3-ketoacyl-CoA thiolase (r740), EC 2.3.1.16
   3-oxoeicosanoyl-CoA + CoA => Acetyl coenzyme A + Octadecanoyl-CoA  (peroxisome)
   Genes: 46947 or 55007 or 38275 or 50823

1264. Long chain fatty acid oxidase (r2311), EC 1.3.3.6
   Octadecanoyl-CoA + Oxygen => Octadec-2-enoyl-CoA + Hydrogen peroxide  (peroxisome)
   Genes: 1120663 or 1224394 or 1163279

1265. Enoyl-CoA hydratase (r2574), EC 4.2.1.17
   Octadec-2-enoyl-CoA + H2O => 3-hydroxyoctadecanoyl-CoA  (peroxisome)

1266. 3-hydroxyacyl-CoA dehydrogenase (r2526), EC 1.1.1.35
   3-hydroxyoctadecanoyl-CoA + NAD+ => 3-oxooctadecanoyl-CoA + NADH  (peroxisome)
   Genes: 191914

1267. 3-ketoacyl-CoA thiolase (r2540), EC 2.3.1.16
   3-oxooctadecanoyl-CoA + CoA => Acetyl coenzyme A + Hexadecanoyl-CoA  (peroxisome)

1268. Long chain fatty acid oxidase (r2313), EC 1.3.3.6
   Hexadecanoyl-CoA + Oxygen => Hexadec-2-enoyl-CoA + Hydrogen peroxide  (peroxisome)
   Genes: 1120663 or 1224394 or 1163279

1269. Enoyl-CoA hydratase (r2576), EC 4.2.1.17
   Hexadec-2-enoyl-CoA + H2O => 3-hydroxyhexadecanoyl-CoA  (peroxisome)

1270. 3-hydroxyacyl-CoA dehydrogenase (r2527), EC 1.1.1.35
   3-hydroxyhexadecanoyl-CoA + NAD+ => 3-oxohexadecanoyl-CoA + NADH  (peroxisome)
   Genes: 191914

1271. 3-ketoacyl-CoA thiolase (r2541), EC 2.3.1.16
   3-oxohexadecanoyl-CoA + CoA => Acetyl coenzyme A + Tetradecanoyl-CoA  (peroxisome)

1272. Long chain fatty acid oxidase (r2314), EC 1.3.3.6
   Tetradecanoyl-CoA + Oxygen => Tetradec-2-enoyl-CoA + Hydrogen peroxide  (peroxisome)
   Genes: 1120663 or 1224394 or 1163279

1273. Enoyl-CoA hydratase (r2578), EC 4.2.1.17
   Tetradec-2-enoyl-CoA + H2O => 3-hydroxytetradecanoyl-CoA  (peroxisome)

1274. 3-hydroxyacyl-CoA dehydrogenase (r2529), EC 1.1.1.35
   3-hydroxytetradecanoyl-CoA + NAD+ => 3-oxotetradecanoyl-CoA + NADH  (peroxisome)
   Genes: 191914

1275. 3-ketoacyl-CoA thiolase (r2542), EC 2.3.1.16
   3-oxotetradecanoyl-CoA + CoA => Acetyl coenzyme A + Dodecanoyl-CoA  (peroxisome)

1276. Acyl-CoA dehydrogenase (r2564), EC 1.3.99.3
   Dodecanoyl-CoA + FAD => Dodec-2-enoyl-CoA + FADH2  (peroxisome)
   Genes: 191914

1277. Enoyl-CoA hydratase (r2579), EC 4.2.1.17
   Dodec-2-enoyl-CoA + H2O => 3-hydroxydodecanoyl-CoA  (peroxisome)

1278. 3-hydroxyacyl-CoA dehydrogenase (r2531), EC 1.1.1.35
   3-hydroxydodecanoyl-CoA + NAD+ => 3-oxododecanoyl-CoA + NADH  (peroxisome)
   Genes: 191914

1279. 3-ketoacyl-CoA thiolase (r2543), EC 2.3.1.16
   3-oxododecanoyl-CoA + CoA => Acetyl coenzyme A + Decanoyl-CoA  (peroxisome)

1280. Acyl-CoA dehydrogenase (r2565), EC 1.3.99.3
   Decanoyl-CoA + FAD => Dec-2-enoyl-CoA + FADH2  (peroxisome)
   Genes: 191914

1281. Enoyl-CoA hydratase (r2580), EC 4.2.1.17
   Dec-2-enoyl-CoA + H2O => 3-hydroxydecanoyl-CoA  (peroxisome)

1282. 3-hydroxyacyl-CoA dehydrogenase (r2533), EC 1.1.1.35
   3-hydroxydecanoyl-CoA + NAD+ => 3-oxodecanoyl-CoA + NADH  (peroxisome)
   Genes: 191914

1283. 3-ketoacyl-CoA thiolase (r2549), EC 2.3.1.16
   3-oxodecanoyl-CoA + CoA => Acetyl coenzyme A + Octanoyl-CoA  (peroxisome)

1284. Acyl-CoA dehydrogenase (r2566), EC 1.3.99.3
   Octanoyl-CoA + FAD => Oct-2-enoyl-CoA + FADH2  (peroxisome)
   Genes: 191914

1285. Enoyl-CoA hydratase (r2581), EC 4.2.1.17
   Oct-2-enoyl-CoA + H2O => 3-hydroxyoctanoyl-CoA  (peroxisome)

1286. 3-hydroxyacyl-CoA dehydrogenase (r2535), EC 1.1.1.35
   3-hydroxyoctanoyl-CoA + NAD+ => 3-oxooctanoyl-CoA + NADH  (peroxisome)
   Genes: 191914

1287. 3-ketoacyl-CoA thiolase (r2547), EC 2.3.1.16
   3-oxooctanoyl-CoA + CoA => Acetyl coenzyme A + Hexanoyl-CoA  (peroxisome)